Pathway: Protein export - Shewanella sp. MR-4
KEGG pathway she03060
Organism: Shewanella sp. MR-4 (Prokaryotes > Bacteria > other Gammaproteobacteria > Shewanella)
Derived from the reference map by orthology, which does not show that the pathway is active here.
Class: Genetic Information Processing > Folding, sorting and degradation

The protein export is the active transport of proteins from the cytoplasm to the exterior of the cell, or to the periplasmic compartment in Gram-negative bacteria. The sec dependent pathway is the general protein export system that transports newly synthesized proteins into or across the cell membrane. The translocation channel is formed from a conserved trimeric membrane protein complex, called the Sec61/SecY complex. The twin-arginine translocation (Tat) pathway is another protein transport system that transports folded proteins in bacteria, archaea, and chloroplasts. Many Tat systems comprise three functionally different membrane proteins, TatA, TatB, and TatC, but TatA and TatE seem to have overlapping functions, with TatA having by far the more important role.

Genes:
- Shewmr4_0219: protein translocase subunit secY/sec61 alpha [K03076]
- Shewmr4_0186: protein translocase subunit secE/sec61 gamma [K03073]
- Shewmr4_1023: protein translocase subunit secG [K03075]
- Shewmr4_1384: protein-export membrane protein SecD [K03072]
- Shewmr4_1015: protein-export membrane protein SecD [K03072]
- Shewmr4_1016: protein-export membrane protein SecF [K03074]
- Shewmr4_1385: protein translocase subunit secF [K03074]
- Shewmr4_1383: protein translocase subunit yajC [K03210]
- Shewmr4_3940: protein translocase subunit yidC [K03217]
- Shewmr4_3562: protein translocase subunit secA [K03070; EC 7.4.2.8]
- Shewmr4_0047: protein translocase subunit secB [K03071]
- Shewmr4_2839: signal recognition particle subunit FFH/SRP54 (srp54) [K03106; EC 3.6.5.4]
- ffs (Shewmr4_R0114): SRP RNA; RNA component of signal recognition particle [K01983]
- Shewmr4_3774: signal recognition particle-docking protein FtsY [K03110]
- Shewmr4_3554: twin-arginine translocation protein, TatA/E family subunit [K03116]
- Shewmr4_3555: twin-arginine translocation protein, TatB subunit [K03117]
- Shewmr4_3556: Sec-independent protein translocase TatC [K03118]
- Shewmr4_1481: signal peptidase I. Serine peptidase. MEROPS family S26A [K03100; EC 3.4.21.89]
- Shewmr4_2849: signal peptidase I. Serine peptidase. MEROPS family S26A [K03100; EC 3.4.21.89]
- Shewmr4_2956: signal peptidase II. Aspartic peptidase. MEROPS family A08 [K03101; EC 3.4.23.36]
